One subsystem of L_lactis_3A (DriesClose/Validation-PaRMMoSaHN), a genome-scale metabolic model of an organism or community that the file does not name: 33 reactions and 1 gene.

1. CDPdiacylglycerol:sn-glycerol-3-phosphate 3-phosphatidyltransferase, EC 2.7.8.5
   Glycerol-3-phosphate + CDP-diacylglycerol ⇌ CMP + Phosphatidylglycerophosphate  (cytosol)
   Genes: EABAIN_10965

2. Phosphatidylglycerophosphate phosphohydrolase, EC 3.1.3.27
   H2O + Phosphatidylglycerophosphate → Phosphate + H+ + Phosphatidylglycerol  (cytosol)

3. Phosphatidylglycerol phosphate phosphatase (Ecoli), EC 3.1.3.27
   H2O + Phosphatidylglycerophosphate → Phosphate + H+ + Phospatidylglycerol (Ecoli)  (cytosol)

4. Phosphatidylglycerol synthase (n-C12:0), EC 2.7.8.5
   Glycerol-3-phosphate + CDP-1,2-didodecanoylglycerol → CMP + Phosphatidylglycerophosphate didodecanoyl  (cytosol)
   Genes: EABAIN_10965

5. phosphatidylglycerol phosphate phosphatase (n-C14:0), EC 3.1.3.27
   H2O + Phosphatidylglycerophosphate didodecanoyl → Phosphate + H+ + Phosphatidylglycerol didodecanoyl  (cytosol)

6. Phosphatidylglycerol synthase (n-C14:0), EC 2.7.8.5
   Glycerol-3-phosphate + CDP-1,2-ditetradecanoylglycerol → CMP + Phosphatidylglycerophosphate ditetradecanoyl  (cytosol)
   Genes: EABAIN_10965

7. phosphatidylglycerol phosphate phosphatase (n-C14:0), EC 3.1.3.27
   H2O + Phosphatidylglycerophosphate ditetradecanoyl → Phosphate + H+ + Phosphatidylglycerol ditetradecanoyl  (cytosol)

8. Phosphatidylglycerol synthase (n-C14:1), EC 2.7.8.5
   Glycerol-3-phosphate + CDP-1,2-ditetradec-7-enoylglycerol → CMP + Phosphatidylglycerophosphate ditetradec-7-enoyl  (cytosol)
   Genes: EABAIN_10965

9. phosphatidylglycerol phosphate phosphatase (n-C14:1), EC 3.1.3.27
   H2O + Phosphatidylglycerophosphate ditetradec-7-enoyl → Phosphate + H+ + Phosphatidylglycerol ditetradec-7-enoyl  (cytosol)

10. Phosphatidylglycerol synthase (n-C16:0), EC 2.7.8.5
   Glycerol-3-phosphate + CDP-1,2-dihexadecanoylglycerol → CMP + Phosphatidylglycerophosphate dihexadecanoyl  (cytosol)
   Genes: EABAIN_10965

11. phosphatidylglycerol phosphate phosphatase (n-C16:0), EC 3.1.3.27
   H2O + Phosphatidylglycerophosphate dihexadecanoyl → Phosphate + H+ + Phosphatidylglycerol dihexadecanoyl  (cytosol)

12. Phosphatidylglycerol synthase (n-C16:1), EC 2.7.8.5
   Glycerol-3-phosphate + CDP-1,2-dihexadec-9-enoylglycerol → CMP + Phosphatidylglycerophosphate dihexadec-9-enoyl  (cytosol)
   Genes: EABAIN_10965

13. phosphatidylglycerol phosphate phosphatase (n-C16:1), EC 3.1.3.27
   H2O + Phosphatidylglycerophosphate dihexadec-9-enoyl → Phosphate + H+ + Phosphatidylglycerol dihexadec-9-enoyl  (cytosol)

14. Phosphatidylglycerol synthase (n-C18:0), EC 2.7.8.5
   Glycerol-3-phosphate + CDP-1,2-dioctadecanoylglycerol → CMP + Phosphatidylglycerophosphate dioctadecanoyl  (cytosol)
   Genes: EABAIN_10965

15. phosphatidylglycerol phosphate phosphatase (n-C18:0), EC 3.1.3.27
   H2O + Phosphatidylglycerophosphate dioctadecanoyl → Phosphate + H+ + Phosphatidylglycerol dioctadecanoyl  (cytosol)

16. Phosphatidylglycerol synthase (n-C18:1), EC 2.7.8.5
   Glycerol-3-phosphate + CDP-1,2-dioctadec-11-enoylglycerol → CMP + Phosphatidylglycerophosphate dioctadec-11-enoyl  (cytosol)
   Genes: EABAIN_10965

17. phosphatidylglycerol phosphate phosphatase (n-C18:1), EC 3.1.3.27
   H2O + Phosphatidylglycerophosphate dioctadec-11-enoyl → Phosphate + H+ + Phosphatidylglycerol dioctadec-11-enoyl  (cytosol)

18. isoheptadecanoyl-CDPdiacylglycerol:sn-glycerol-3-phosphate 3-phosphatidyltransferase, EC 2.7.8.5
   Glycerol-3-phosphate + CDP-1,2-diisoheptadecanoylglycerol ⇌ CMP + Diisoheptadecanoylphosphatidylglycerophosphate  (cytosol)
   Genes: EABAIN_10965

19. isoheptadecanoyl-Phosphatidylglycerophosphate phosphohydrolase, EC 3.1.3.27
   H2O + Diisoheptadecanoylphosphatidylglycerophosphate → Phosphate + H+ + Diisoheptadecanoylphosphatidylglycerol  (cytosol)

20. anteisoheptadecanoyl-CDPdiacylglycerol:sn-glycerol-3-phosphate 3-phosphatidyltransferase, EC 2.7.8.5
   Glycerol-3-phosphate + CDP-1,2-dianteisoheptadecanoylglycerol ⇌ CMP + Dianteisoheptadecanoylphosphatidylglycerophosphate  (cytosol)
   Genes: EABAIN_10965

21. anteisoheptadecanoyl-Phosphatidylglycerophosphate phosphohydrolase, EC 3.1.3.27
   H2O + Dianteisoheptadecanoylphosphatidylglycerophosphate → Phosphate + H+ + Dianteisoheptadecanoylphosphatidylglycerol  (cytosol)

22. isotetradecanoyl-CDPdiacylglycerol:sn-glycerol-3-phosphate 3-phosphatidyltransferase, EC 2.7.8.5
   Glycerol-3-phosphate + CDP-1,2-diisotetradecanoylglycerol ⇌ CMP + Diisotetradecanoylphosphatidylglycerophosphate  (cytosol)
   Genes: EABAIN_10965

23. isotetradecanoyl-Phosphatidylglycerophosphate phosphohydrolase, EC 3.1.3.27
   H2O + Diisotetradecanoylphosphatidylglycerophosphate → Phosphate + H+ + Diisotetradecanoylphosphatidylglycerol  (cytosol)

24. isopentadecanoyl-CDPdiacylglycerol:sn-glycerol-3-phosphate 3-phosphatidyltransferase, EC 2.7.8.5
   Glycerol-3-phosphate + CDP-1,2-diisopentadecanoylglycerol ⇌ CMP + Diisopentadecanoylphosphatidylglycerophosphate  (cytosol)
   Genes: EABAIN_10965

25. isopentadecanoyl-Phosphatidylglycerophosphate phosphohydrolase, EC 3.1.3.27
   H2O + Diisopentadecanoylphosphatidylglycerophosphate → Phosphate + H+ + Diisopentadecanoylphosphatidylglycerol  (cytosol)

26. anteisopentadecanoyl-CDPdiacylglycerol:sn-glycerol-3-phosphate 3-phosphatidyltransferase, EC 2.7.8.5
   Glycerol-3-phosphate + CDP-1,2-dianteisopentadecanoylglycerol ⇌ CMP + Dianteisopentadecanoylphosphatidylglycerophosphate  (cytosol)
   Genes: EABAIN_10965

27. anteisopentadecanoyl-Phosphatidylglycerophosphate phosphohydrolase, EC 3.1.3.27
   H2O + Dianteisopentadecanoylphosphatidylglycerophosphate → Phosphate + H+ + Dianteisopentadecanoylphosphatidylglycerol  (cytosol)

28. isohexadecanoyl-CDPdiacylglycerol:sn-glycerol-3-phosphate 3-phosphatidyltransferase, EC 2.7.8.5
   Glycerol-3-phosphate + CDP-1,2-diisohexadecanoylglycerol ⇌ CMP + Diisohexadecanoylphosphatidylglycerophosphate  (cytosol)
   Genes: EABAIN_10965

29. isohexadecanoyl-Phosphatidylglycerophosphate phosphohydrolase, EC 3.1.3.27
   H2O + Diisohexadecanoylphosphatidylglycerophosphate → Phosphate + H+ + Diisohexadecanoylphosphatidylglycerol  (cytosol)

30. PGP phosphatase, EC 3.1.3.27
   H2O + phosphatidylglycerolphosphate (1-oleoyl, 2-palmitoyl) → Phosphate + (2S)-2,3-dihydroxypropyl (2R)-2-(hexadecanoyloxy)-3-[(9Z)-octadec-9-enoyloxy]propyl phosphate  (cytosol)

31. phosphatidylglycerol phosphatase, EC 3.1.3.27
   H2O + phosphatidylglycerolphosphate (1,2-di-stearoyl) → Phosphate + phosphatidylglycerol (dioctadecanoyl, n-C18:0)  (cytosol)

32. phosphatidylglycerol phosphatase, EC 3.1.3.27
   H2O + 1,2-dipalmitoyl-phosphatidylglycerol-phosphate → Phosphate + (2R)-2,3-bis(hexadecanoyloxy)propyl (2S)-2,3-dihydroxypropyl phosphate  (cytosol)

33. phosphatidylglycerol phosphatase, EC 3.1.3.27
   H2O + Phosphatidylglycerophosphate (dihexadec-9-enoyl, n-C16:1) → Phosphate + phosphatidylglycerol (dihexadec-9-enoyl, n-C16:1)  (cytosol)

Subsystem: cardiolipin biosynthesis III